One subsystem of EMBL GEMs Helicobacter bilis AAQJH, a genome-scale metabolic model of Helicobacter bilis AAQJH: 3 reactions and 2 genes.
The model file names no subsystems; reactions are grouped by the subsystem or pathway that their identifiers have in BiGG, VMH, KEGG or MetaCyc, so a group may be only a fragment of its pathway.

1. Murein polymerizing transglycosylase
   2 Undecaprenyl-diphospho-N-acetylmuramoyl-(N-acetylglucosamine)-L-ala-D-glu-meso-2,6-diaminopimeloyl-D-ala-D-ala [cytosol] -> 2 H+ [cytosol] + 2 Undecaprenyl diphosphate [cytosol] + Two linked disacharide pentapeptide murein units (uncrosslinked, middle of chain) [periplasm]
   Genes: WP_077389411.1 or WP_077390129.1

2. Murein L,D-carboxypeptidase (murein5p5p) (periplasm), EC 3.4.17.13
   H2O + Two linked disacharide pentapeptide murein units (uncrosslinked, middle of chain) -> D-Alanyl-D-alanine + Two linked disacharide pentapeptide and tripeptide murein units (uncrosslinked, middle of chain)  (periplasm)

3. Murein D,D-carboxypeptidase (murein5p3p) (periplasm), EC 3.4.16.4
   H2O + Two linked disacharide pentapeptide and tripeptide murein units (uncrosslinked, middle of chain) -> D-Alanine + Two linked disacharide tetrapeptide and tripeptide murein units (uncrosslinked, middle of chain)  (periplasm)

Genes: WP_077389411.1, WP_077390129.1

Subsystem: Murein Biosynthesis